A KEGG organism pathway
Organism: Caldicellulosiruptor acetigenus I77R1B (Prokaryotes > Bacteria > other Bacillota > Caldicellulosiruptor)
Derived from the reference map by orthology, which does not show that the pathway is active here.

Genes:
  Calkr_1389: enolase [K01689; EC 4.2.1.11]
  Calkr_1046: polyribonucleotide nucleotidyltransferase [K00962; EC 2.7.7.8]
  Calkr_0473: ribonuclease R [K12573; EC 3.1.13.1]
  Calkr_1620: DEAD/DEAH box helicase domain protein [K03654; EC 5.6.2.4]
  Calkr_1052: transcription termination factor Rho [K03628]
  Calkr_0974: metal dependent phosphohydrolase [K18682; EC 3.1.-.-]
  Calkr_0582: RNA-metabolising metallo-beta-lactamase [K12574; EC 3.1.-.-]
  Calkr_1246: 6-phosphofructokinase [K00850; EC 2.7.1.11]
  Calkr_1581: chaperone protein DnaK [K04043]
  Calkr_2525: Heat shock protein 70 [K04043]
  Calkr_0443: chaperonin GroEL [K04077; EC 5.6.1.7]
  Calkr_1482: RNA chaperone Hfq [K03666]
  Calkr_2648: RNA chaperone Hfq [K03666]

Name of this pathway: RNA degradation - Caldicellulosiruptor acetigenus I77R1B
KEGG pathway cki03018
Class: Genetic Information Processing > Folding, sorting and degradation
